One subsystem of Eubacterium_hallii_DSM_3353_SEED_model (Waschina/gapseqEval), a genome-scale metabolic model of Anaerobutyricum hallii DSM 3353: 4 reactions and 8 genes.
The model file names no subsystems; reactions are grouped by the subsystem or pathway that their identifiers have in BiGG, VMH, KEGG or MetaCyc, so a group may be only a fragment of its pathway.

- NAD + Glycerol <=> NADH + H+ + Glycerone in the cytosol_0. glycerol NAD plus 2 oxidoreductase (EC 1.1.1.6), encoded by (fig|411469.11.peg.1832 or fig|411469.11.peg.2436) or (fig|411469.11.peg.1832 or fig|411469.11.peg.2436).
- ATP + Glycerol <=> ADP + H+ + Glycerol-3-phosphate in the cytosol_0. ATP:glycerol 3-phosphotransferase (EC 2.7.1.30), encoded by fig|411469.11.peg.834 or fig|411469.11.peg.3116 or fig|411469.11.peg.2062 or fig|411469.11.peg.2695.
- NAD + Glycerol <=> NADH + H+ + D-Glyceraldehyde in the cytosol_0. Glycerol:NAD+ oxidoreductase (EC 1.1.1.-, 1.1.1.1, 1.1.1.21), encoded by fig|411469.11.peg.2755.
- NAD + 1,3-Propanediol <=> NADH + H+ + 3-Hydroxypropanal in the cytosol_0. propane-1,3-diol:NAD+ 1-oxidoreductase (EC 1.1.1.202), encoded by fig|411469.11.peg.818 or fig|411469.11.peg.818.

Subsystem: Glycerolipid metabolism